One subsystem of E. coli iJR904 (bioasp/meneco-pp), a genome-scale metabolic model of an organism or community that the file does not name: 5 reactions.
The model file names no subsystems; reactions are grouped by the subsystem or pathway that their identifiers have in BiGG, VMH, KEGG or MetaCyc, so a group may be only a fragment of its pathway.

- Acetate + ATP C10H12N5O13P3 ⇌ ADP C10H12N5O10P2 + Acetyl phosphate in the cytosol. Acetate kinase (EC 2.7.2.1, 2.7.2.15), no gene assigned.
- Acetyl-CoA + Phosphate ⇌ Acetyl phosphate + CoA in the cytosol. Phosphotransacetylase (EC 2.3.1.8), no gene assigned.
- Ethanol + NAD+ ⇌ H+ + Acetaldehyde + NADH in the cytosol. Alcohol dehydrogenase (ethanol) (EC 1.1.1.1, 1.1.1.71), no gene assigned.
- Acetaldehyde + CoA + NAD+ ⇌ H+ + Acetyl-CoA + NADH in the cytosol. Acetaldehyde dehydrogenase (acetylating) (EC 1.2.1.10), no gene assigned.
- H+ + Oxaloacetate → Pyruvate + CO2 in the cytosol. Oxaloacetate decarboxylase (EC 1.1.1.38, 1.1.1.40, 4.1.1.3), no gene assigned.

Subsystem: Pyruvate metabolism